ModelinRefCondition_cbp_c (bgoli/cbmpy-dev): Reactions with no subsystem
Organism: an organism or community that the file does not name
47 reactions.

reaction | equation | compartment | EC | gene rule | PMID
BiomassLipid | 0.13211 Digalactosyl-diacylglycerol(n-C16) + 0.009757 Digalactosyl-diacylglycerol(n-C16_1) + 0.00226 Digalactosyl-diacylglycerol(n-C18_0) + 0.002953 Digalactosyl-diacylglycerol(n-C18_1) + 0.002953 Digalactosyl-diacylglycerol(n-C18_1) + 0.033727 Digalactosyl-diacylglycerol(n-C18_2) + 0.073361 Digalactosyl-diacylglycerol(n-C18_3) + 0.000963 Digalactosyl-diacylglycerol(n-C18_3) + 0.00398 Digalactosyl-diacylglycerol(n-C18_4) + 0.192938 1,2-Diacyl-3-beta-D-galactosyl-sn-glycerol (n-C16) + 0.01123 1,2-Diacyl-3-beta-D-galactosyl-sn-glycerol (n-C16_1) + 0.000497 1,2-Diacyl-3-beta-D-galactosyl-sn-glycerol (n-C18_0) + 0.004602 1,2-Diacyl-3-beta-D-galactosyl-sn-glycerol (n-C18_1) + 0.004602 1,2-Diacyl-3-beta-D-galactosyl-sn-glycerol (n-C18_1) + 0.061434 1,2-Diacyl-3-beta-D-galactosyl-sn-glycerol (n-C18_2) + 0.091587 1,2-Diacyl-3-beta-D-galactosyl-sn-glycerol (n-C18_3) + 0.00046 1,2-Diacyl-3-beta-D-galactosyl-sn-glycerol (n-C18_3) + 0.002761 1,2-Diacyl-3-beta-D-galactosyl-sn-glycerol (n-C18_4) + 0.05087 Phosphatidylglycerol (dihexadecanoyl, n-C16_0) + 0.000867 Phosphatidylglycerol (dihexadec-9-enoyl, n-C16_1) + 0.001744 Phosphatidylglycerol (dioctadecanoyl, n-C18_0) + 0.003246 Phosphatidylglycerol (dioctadec-9-enoyl, n-C18_1) + 0.003246 Phosphatidylglycerol (dioctadec-enoyl, n-C18_1) + 0.032967 Phosphatidylglycerol (dioctadec-9-12-dienoyl, n-C18_2) + 6e-06 Phosphatidylglycerol (dioctadec-6-9-12-trienoyl, n-C18_3) + 0.008236 Phosphatidylglycerol (dioctadec-9-12-15-trienoyl, n-C18_3) + 6e-06 Phosphatidylglycerol (dioctadec-6-9-12-15-tetraenoyl, n-C18_4) + 0.151958 Sulfoquinovosyldiacylglycerol (n-C16_0) + 0.017555 Sulfoquinovosyldiacylglycerol (n-C16_1) + 0.003336 Sulfoquinovosyldiacylglycerol (n-C18_0) + 0.01952 Sulfoquinovosyldiacylglycerol (n-C18_1) + 0.01952 Sulfoquinovosyldiacylglycerol (n-C18_1) + 0.051887 Sulfoquinovosyldiacylglycerol (n-C18_2) + 0.001606 Sulfoquinovosyldiacylglycerol (n-C18_3) + 0.002224 Sulfoquinovosyldiacylglycerol (n-C18_3) + 6e-06 Sulfoquinovosyldiacylglycerol (n-C18_4) → Biomass Lipid | cytosol | - | - | -
BiomassMixo | 4.60008 Biomass Protein [cytosol] + 0.100827 Biomass DNA [cytosol] + 0.530238 Biomass RNA [cytosol] + 0.025228 Biomass Peptidoglycan [periplasm] + 0.025228 Biomass LPS [cytosol] + 0.157195 Biomass Lipid [cytosol] + 0.0684302 Biomass Soluble Pool [cytosol] + 0.232742 Biomass Ion [cytosol] + 0.0109472 Biomass Pigment [cytosol] + 16.8801 ATP [cytosol] + 12.28 H2O [cytosol] → 16.8801 ADP [cytosol] + 16.8801 H+ [cytosol] + 16.8725 Phosphate [cytosol] | several | - | - | -
BiomassHetero | 4.60008 Biomass Protein [cytosol] + 0.100827 Biomass DNA [cytosol] + 0.530238 Biomass RNA [cytosol] + 0.025228 Biomass Peptidoglycan [periplasm] + 0.025228 Biomass LPS [cytosol] + 0.157195 Biomass Lipid [cytosol] + 0.0684302 Biomass Soluble Pool [cytosol] + 0.232742 Biomass Ion [cytosol] + 0.0109472 Biomass Pigment [cytosol] + 17.7001 ATP [cytosol] + 13.1 H2O [cytosol] → 17.7001 ADP [cytosol] + 17.7001 H+ [cytosol] + 17.6925 Phosphate [cytosol] | several | - | - | -
BiomassAuto | 4.60008 Biomass Protein [cytosol] + 0.100827 Biomass DNA [cytosol] + 0.530238 Biomass RNA [cytosol] + 0.025228 Biomass Peptidoglycan [periplasm] + 0.025228 Biomass LPS [cytosol] + 0.157195 Biomass Lipid [cytosol] + 0.0684302 Biomass Soluble Pool [cytosol] + 0.232742 Biomass Ion [cytosol] + 0.0109472 Biomass Pigment [cytosol] + 0.21031 Biomass Glycogen [cytosol] + 31.8401 ATP [cytosol] + 27.24 H2O [cytosol] → 31.8401 ADP [cytosol] + 31.8401 H+ [cytosol] + 31.8325 Phosphate [cytosol] | several | - | - | -
BiomassGlycogen | Glycogen → Biomass Glycogen | cytosol | - | - | -
DNAMT_syn: DNA (cytosine-5-)-methyltransferase | S-Adenosyl-L-methionine + DNA → H+ + S-Adenosyl-L-homocysteine + DNA 5-methylcytosine | cytosol | - | - | -
HPYRR2_syn: hydroxypyruvate reductase (NADH) | H+ + Nicotinamide adenine dinucleotide - reduced + Hydroxypyruvate → Nicotinamide adenine dinucleotide + (R)-Glycerate | cytosol | - | - | -
ALDD2xr: aldehyde dehydrogenase (acetaldehyde, NAD) | Nicotinamide adenine dinucleotide + H2O + Acetaldehyde ⇌ 2 H+ + Nicotinamide adenine dinucleotide - reduced + Acetate | cytosol | - | - | -
ORNTACr: ornithine transacetylase reversible | L-Glutamate + N2-Acetyl-L-ornithine ⇌ N-Acetyl-L-glutamate + Ornithine | cytosol | - | - | -
MNXR6118 | dTDPglucose ⇌ dTDPgalactose | cytosol | - | - | -
MNXR33817 | CTP + D-Glucose 1-phosphate + H+ → CDPglucose + Diphosphate | cytosol | - | - | -
KARA1i: acetohydroxy acid isomeroreductase | H+ + Nicotinamide adenine dinucleotide phosphate - reduced + (S)-2-Acetolactate → Nicotinamide adenine dinucleotide phosphate + (R)-2,3-Dihydroxy-3-methylbutanoate | cytosol | - | - | -
ACCOACr: acetyl-CoA carboxylase, reversible reaction | ATP + Acetyl-CoA + Bicarbonate ⇌ ADP + H+ + Malonyl-CoA + Phosphate | cytosol | - | - | -
BiomassSolubleP | 0.309673 Chlorophyll a + 0.0032588 5-Methyltetrahydrofolate + 0.000782257 Undecaprenyl diphosphate + 0.0985574 Spermidine + 0.0240303 Phylloquinone + 0.00143602 Succinyl-CoA + 0.00326318 5,10-Methylenetetrahydrofolate + 0.0032588 Reduced glutathione + 0.0032588 Heme O + 0.0032588 Heme A + 0.00326362 Protoheme + 0.00326318 Flavin adenine dinucleotide oxidized + 0.0032588 S-Adenosyl-L-methionine + 0.000652738 Nicotinamide adenine dinucleotide - reduced + 0.0261098 Nicotinamide adenine dinucleotide + 0.0048955 Nicotinamide adenine dinucleotide phosphate - reduced + 0.00163188 Nicotinamide adenine dinucleotide phosphate + 0.00407715 Acetyl-CoA + 0.000456918 Malonyl-CoA + 0.00244775 Coenzyme A + 0.00326362 Riboflavin + 0.0032588 Adenosylcobalamin + 0.486189 Putrescine + 0.0032588 10-Formyltetrahydrofolate + 0.00326362 5,6,7,8-Tetrahydrofolate + 0.0032588 chorismate → Biomass Soluble Pool | cytosol | - | - | -
BKTIO_syn: B-ketotiolase | 2 Acetyl-CoA → Acetoacetyl-CoA + Coenzyme A | cytosol | - | - | -
TMPKr: thiamine-phosphate kinase | ATP + Thiamin monophosphate ⇌ ADP + Thiamine diphosphate | cytosol | - | - | -
MNXR7081 | 5-Guanidino-2-oxopentanoate → 4-Guanidinobutanal + CO2 | cytosol | - | - | -
PRMICIi: 1-(5-phosphoribosyl)-5-[(5-phosphoribosylamino)methylideneamino)imidazole-4-carboxamide isomerase (irreversible) | 1-(5-Phosphoribosyl)-5-[(5-phosphoribosylamino)methylideneamino]imidazole-4-carboxamide → 5-[(5-phospho-1-deoxyribulos-1-ylamino)methylideneamino]-1-(5-phosphoribosyl)imidazole-4-carboxamide | cytosol | - | - | -
FTR: ferredoxin_thioredoxin reductase | 2 H+ + 2 Reduced ferredoxin + Oxidized thioredoxin → 2 Oxidized ferredoxin + Reduced thioredoxin | cytosol | 1.8.7.2 | - | -
23BDD | R-Acetoin + Nicotinamide adenine dinucleotide phosphate - reduced + H+ ⇌ Nicotinamide adenine dinucleotide phosphate + butane-2,3-diol | cytosol | - | - | -
KARA2i: ketol-acid reductoisomerase (2-Aceto-2-hydroxybutanoate) | H+ + Nicotinamide adenine dinucleotide phosphate - reduced + (S)-2-Aceto-2-hydroxybutanoate → Nicotinamide adenine dinucleotide phosphate + (R)-2,3-Dihydroxy-3-methylpentanoate | cytosol | - | - | -
MNXR15637 | 5,10-Methenyltetrahydrofolate + N1-(5-Phospho-D-ribosyl)glycinamide + H2O → 2 H+ + 5,6,7,8-Tetrahydrofolate + N2-Formyl-N1-(5-phospho-D-ribosyl)glycinamide | cytosol | - | - | -
MNXR33992 | H2O + L-Glutamate + H+ + 2,3,4,5-Tetrahydrodipicolinate → LL-2,6-Diaminoheptanedioate + 2-Oxoglutarate | cytosol | - | - | -
ACONT1 | Citrate ⇌ H2O + cis-Aconitate | cytosol | - | - | -
ACONT2 | cis-Aconitate + H2O ⇌ Isocitrate | cytosol | - | - | -
SHK3D: shikimate dehydrogenase | H+ + Nicotinamide adenine dinucleotide phosphate - reduced + 3-Dehydroshikimate → Nicotinamide adenine dinucleotide phosphate + Shikimate | cytosol | - | - | -
GLYCTO_syn: Glycolate oxidase (nadh) | Nicotinamide adenine dinucleotide + Glycolate → H+ + Nicotinamide adenine dinucleotide - reduced + Glyoxylate | cytosol | - | - | -
SPT_syn2: serine-glyoxilate aminotransferase(2) | L-Alanine + Glyoxylate ⇌ Pyruvate + Glycine | cytosol | - | - | -
BiomassProtein | 0.0849442 L-Alanine + 0.050423 L-Arginine + 0.0405602 L-Asparagine + 0.050323 L-Aspartate + 0.00996374 L-Cysteine + 0.0556556 L-Glutamine + 0.0605881 L-Glutamate + 0.0738726 Glycine + 0.018619 L-Histidine + 0.0628011 L-Isoleucine + 0.114131 L-Leucine + 0.0418688 L-Lysine + 0.0196255 L-Methionine + 0.040158 L-Phenylalanine + 0.0513274 L-Proline + 0.0580707 L-Serine + 0.0549512 L-Threonine + 0.0154991 L-Tryptophan + 0.0291865 L-Tyrosine + 0.0674315 L-Valine + 4.32 ATP + 4.32 H2O → 4.32 ADP + 4.32 Phosphate + 4.32 H+ + Biomass Protein | cytosol | - | - | -
ALAD_syn: L-alanine dehydrogenase | H+ + Nicotinamide adenine dinucleotide - reduced + Pyruvate + Ammonium → Nicotinamide adenine dinucleotide + H2O + L-Alanine | cytosol | - | - | -
ACOATA_syn: Acetyl-CoA ACP transacylase | acyl carrier protein + Acetyl-CoA ⇌ Coenzyme A + Acetyl-ACP | cytosol | - | - | -
PGI2: Glucose-6-phosphate isomerase (2) | D-Glucose 6-phosphate ⇌ D-Fructose 6-phosphate | cytosol | - | - | -
POR: protochlorophyllide oxidoreductase | H+ + Nicotinamide adenine dinucleotide phosphate - reduced + Protochlorophyllide → Nicotinamide adenine dinucleotide phosphate + Chlorophyllide a | cytosol | - | - | -
BiomassIon | 0.726986 potassium + 0.0488094 Ammonium + 0.0325395 magnesium + 0.0193863 Calcium + 0.0292857 Fe2+ + 0.0292857 Fe3+ + 0.0129242 Cu2+ + 0.0130144 Mn2+ + 0.0130157 Molybdate + 0.0130157 Co2+ + 0.0129242 Zinc + 0.0162712 Sulfate + 0.0162712 Phosphate + 0.0162712 Sodium → Biomass Ion | cytosol | - | - | -
DHORD: dihydoorotic acid dehydrogenase | O2 + (S)-Dihydroorotate ⇌ Hydrogen peroxide + Orotate | cytosol | - | - | -
THRPS: threonine-phosphate synthase | ATP + L-Threonine → ADP + H+ + L-Threonine O-3-phosphate | cytosol | - | - | -
PSCVTi: 3-phosphoshikimate 1-carboxyvinyltransferase, irreversible | Phosphoenolpyruvate + Shikimate 5-phosphate → Phosphate + 5-O-(1-Carboxyvinyl)-3-phosphoshikimate | cytosol | - | - | -
BiomassDNA | 0.260952 dATP + 0.23825 dCTP + 0.238944 dGTP + 0.261854 dTTP + 3.36 ATP + 3.36 H2O → 3.36 ADP + 3.36 Phosphate + 3.36 H+ + Diphosphate + Biomass DNA | cytosol | - | - | -
ARGD: L-Arginine deiminase | H2O + L-Arginine → Ammonium + L-Citrulline | cytosol | - | - | -
BiomassRNA | 2.66686 ATP + 0.259035 UTP + 0.234046 CTP + 0.250058 GTP + 2.41 H2O → 2.41 ADP + 2.41 Phosphate + 2.41 H+ + Diphosphate + Biomass RNA | cytosol | - | - | -
METACH: O-Acetyl-L-homoserine acetate-lyase (adding methanethiol) | Hydrogen sulfide + O Acetyl L homoserine → H+ + Acetate + L-Homocysteine | cytosol | - | - | -
BiomassLPS | Lipid A Disaccharide → Biomass LPS | cytosol | - | - | -
HIBD_syn: 3-hydroxyisobutyrate dehydrogenase | Nicotinamide adenine dinucleotide + 3-Hydroxy-2-methylpropanoate → H+ + Nicotinamide adenine dinucleotide - reduced + (S)-Methylmalonate semialdehyde | cytosol | - | - | -
BiomassPigment | 0.147453 gamma-Carotene + 0.31261 beta-Carotene + 0.265419 Zeaxanthin + 0.230031 Echinenone + 0.00132253 gamma-Tocopherol + 0.0240463 alpha-Tocopherol + 0.0204399 delta-Tocopherol + 0.00132253 beta-Tocopherol → Biomass Pigment | cytosol | - | - | -
ADK_syn: deoxyadenylate kinase | ATP + dAMP ⇌ ADP + dADP | cytosol | - | - | -
GAPDi: glyceraldehyde-3-phosphate dehydrogenase | Nicotinamide adenine dinucleotide + Phosphate + Glyceraldehyde 3-phosphate → H+ + Nicotinamide adenine dinucleotide - reduced + 3-Phospho-D-glyceroyl phosphate | cytosol | - | - | -
DBTSr: dethiobiotin synthase | ATP + CO2 + 7,8-Diaminononanoate ⇌ ADP + 3 H+ + Phosphate + Dethiobiotin | cytosol | - | - | -